One subsystem of KBase model GCF_000828475.1, a genome-scale metabolic model of Methyloceanibacter caenitepidi: 9 reactions and 8 genes.
The model file names no subsystems; reactions are grouped by the subsystem or pathway that their identifiers have in BiGG, VMH, KEGG or MetaCyc, so a group may be only a fragment of its pathway.

reaction | equation | compartment | EC | gene rule | PMID
5-methyltetrahydrofolate:NADP+ oxidoreductase | NADP + 5-Methyltetrahydrofolate ⇌ NADPH + H+ + 5-10-Methylenetetrahydrofolate | cytosol | 1.5.1.20 | GL4_RS07440 | -
5-methyltetrahydrofolate:NAD+ oxidoreductase | NAD + 5-Methyltetrahydrofolate ⇌ NADH + H+ + 5-10-Methylenetetrahydrofolate | cytosol | 1.5.1.20 | GL4_RS07440 | -
5,10-methylenetetrahydrofolate:NADP+ oxidoreductase | NADP + 5-10-Methylenetetrahydrofolate → NADPH + 5-10-Methenyltetrahydrofolate | cytosol | 1.5.1.5 | - | -
5,10-Methenyltetrahydrofolate 5-hydrolase(decyclizing) | H2O + 5-10-Methenyltetrahydrofolate ⇌ H+ + 10-Formyltetrahydrofolate | cytosol | 3.5.4.9 | GL4_RS16375 | -
Formate:tetrahydrofolate ligase (ADP-forming) | ATP + Formate + Tetrahydrofolate ⇌ ADP + Phosphate + 10-Formyltetrahydrofolate | cytosol | 6.3.4.3 | GL4_RS16375 | -
5-Formiminotetrahydrofolate ammonia-lyase (cyclizing) | NH3 + 5-10-Methenyltetrahydrofolate → 2 H+ + 5-Formiminotetrahydrofolate | cytosol | 4.3.1.4 | GL4_RS16355 | -
5-Formyltetrahydrofolate cyclo-ligase (ADP-forming) | ATP + 5-Formyltetrahydrofolate → ADP + Phosphate + 5-10-Methenyltetrahydrofolate | cytosol | 6.3.3.2 | GL4_RS05490 and GL4_RS05500 | -
5,6,7,8-Tetrahydrofolate:NADP+ oxidoreductase | NADP + Tetrahydrofolate ⇌ NADPH + H+ + Dihydrofolate | cytosol | 1.5.1.3 | GL4_RS12960 or (GL4_RS09130 and GL4_RS07735) | -
Dihydrofolate:NADP+ oxidoreductase | NADP + Dihydrofolate ⇌ NADPH + H+ + Folate | cytosol | 1.5.1.3 | GL4_RS12960 or (GL4_RS09130 and GL4_RS07735) | -

Subsystem: One carbon pool by folate